KBase model GCF_000313635.1: Pyruvate metabolism
Organism: Mesomycoplasma hyorhinis SK76
4 reactions and 2 genes.
The model file names no subsystems; reactions are grouped by the subsystem or pathway that their identifiers have in BiGG, VMH, KEGG or MetaCyc, so a group may be only a fragment of its pathway.

1. (S)-Lactate:ferricytochrome-c 2-oxidoreductase (rxn00145_c0), EC 1.1.2.3
   2 Cytochrome c3+ + L-Lactate <-> Pyruvate + 2 H+ + 2 Cytochrome c2+  (cytosol)
   Genes: MOS_RS00130 and MOS_RS02420

2. Pyruvate Oxidase (2) (rxn10878_c0)
   H2O + 1.5 O2 + Phosphate + Pyruvate + H+ -> CO2 + 2 H2O2 + Acetylphosphate  (cytosol)

3. phosphate:oxaloacetate carboxy-lyase (adding phosphate;phosphoenolpyruvate-forming) (rxn00251_c0), EC 4.1.1.31
   H2O + CO2 + Phosphoenolpyruvate -> Phosphate + Oxaloacetate + H+  (cytosol)

4. (S)-Malate:(acceptor) oxidoreductase (rxn00935_c0), EC 1.1.5.4
   FAD + H+ + L-Malate -> Oxaloacetate + FADH2  (cytosol)

Genes: MOS_RS00130, MOS_RS02420